# Biosynthesis of nucleotide sugars - Pseudomonas entomophila
KEGG pathway pen01250
Organism: Pseudomonas entomophila (Prokaryotes > Bacteria > other Gammaproteobacteria > Pseudomonas)
Projected from a reference pathway through KEGG orthologs, so not all of it need apply to this organism.
Class: Pathway map

## UDP-MurNAc biosynthesis, Fru-6P => UDP-MurNAc (module M00995, complete in this genome)
Step 1: D-Fructose 6-phosphate => D-Glucosamine 6-phosphate. L-Glutamine + D-Fructose 6-phosphate <=> L-Glutamate + D-Glucosamine 6-phosphate (R00768, EC 2.6.1.16). Catalysed by glutamine---fructose-6-phosphate transaminase (isomerizing): PSEEN4381, glmS (PSEEN5537).
Step 2: D-Glucosamine 6-phosphate => alpha-D-Glucosamine 1-phosphate. alpha-D-Glucosamine 1-phosphate <=> D-Glucosamine 6-phosphate (R02060, EC 5.4.2.10). Catalysed by phosphoglucosamine mutase: glmM (PSEEN0789).
Step 3: alpha-D-Glucosamine 1-phosphate => N-Acetyl-alpha-D-glucosamine 1-phosphate. Acetyl-CoA + alpha-D-Glucosamine 1-phosphate <=> CoA + N-Acetyl-alpha-D-glucosamine 1-phosphate (R05332, EC 2.3.1.157). Catalysed by bifunctional UDP-N-acetylglucosamine pyrophosphorylase / glucosamine-1-phosphate N-acetyltransferase: glmU (PSEEN5540); glucosamine-1-phosphate N-acetyltransferase: putative transferase (PSEEN4849).
Step 4: N-Acetyl-alpha-D-glucosamine 1-phosphate => UDP-N-acetyl-alpha-D-glucosamine. UTP + N-Acetyl-alpha-D-glucosamine 1-phosphate <=> Diphosphate + UDP-N-acetyl-alpha-D-glucosamine (R00416, EC 2.7.7.23). Catalysed by bifunctional UDP-N-acetylglucosamine pyrophosphorylase / glucosamine-1-phosphate N-acetyltransferase: glmU.
Step 5: UDP-N-acetyl-alpha-D-glucosamine => UDP-N-acetyl-3-(1-carboxyvinyl)-D-glucosamine. Phosphoenolpyruvate + UDP-N-acetyl-alpha-D-glucosamine <=> UDP-N-acetyl-3-(1-carboxyvinyl)-D-glucosamine + Orthophosphate (R00660, EC 2.5.1.7). Catalysed by UDP-N-acetylglucosamine 1-carboxyvinyltransferase: murA (PSEEN1105).
Step 6: UDP-N-acetyl-3-(1-carboxyvinyl)-D-glucosamine => UDP-N-acetylmuramate. UDP-N-acetylmuramate + NAD+ <=> UDP-N-acetyl-3-(1-carboxyvinyl)-D-glucosamine + NADH + H+ (R03191, EC 1.3.1.98). Catalysed by UDP-N-acetylmuramate dehydrogenase: murB (PSEEN1607). Alternatively: UDP-N-acetylmuramate + NADP+ <=> UDP-N-acetyl-3-(1-carboxyvinyl)-D-glucosamine + NADPH + H+ (R03192, EC 1.3.1.98). Catalysed by UDP-N-acetylmuramate dehydrogenase: murB.

## CMP-KDO biosynthesis, ribulose-5P => CMP-KDO (module M00063, complete in this genome)
Step 1: D-Ribulose 5-phosphate => D-Arabinose 5-phosphate. D-Arabinose 5-phosphate <=> D-Ribulose 5-phosphate (R01530, EC 5.3.1.13). Catalysed by arabinose-5-phosphate isomerase: conserved hypothetical protein (PSEEN1098).
Step 2: D-Arabinose 5-phosphate => 3-Deoxy-D-manno-octulosonate 8-phosphate. 3-Deoxy-D-manno-octulosonate 8-phosphate + Orthophosphate <=> Phosphoenolpyruvate + D-Arabinose 5-phosphate + H2O (R03254, EC 2.5.1.55). Catalysed by 2-dehydro-3-deoxyphosphooctonate aldolase (KDO 8-P synthase): kdsA (PSEEN4201).
Step 3: 3-Deoxy-D-manno-octulosonate 8-phosphate => 3-Deoxy-D-manno-octulosonate. 3-Deoxy-D-manno-octulosonate 8-phosphate + H2O <=> 3-Deoxy-D-manno-octulosonate + Orthophosphate (R03350, EC 3.1.3.45). Catalysed by 3-deoxy-D-manno-octulosonate 8-phosphate phosphatase (KDO 8-P phosphatase): PSEEN1097.
Step 4: 3-Deoxy-D-manno-octulosonate => CMP-3-deoxy-D-manno-octulosonate. CTP + 3-Deoxy-D-manno-octulosonate <=> Diphosphate + CMP-3-deoxy-D-manno-octulosonate (R03351, EC 2.7.7.38). Catalysed by 3-deoxy-manno-octulosonate cytidylyltransferase (CMP-KDO synthetase): kdsB (PSEEN1605).

## dTDP-L-Rha biosynthesis, Glc-1P => dTDP-L-Rha (module M00793, complete in this genome)
Step 1: D-Glucose 1-phosphate => dTDP-glucose. dTTP + D-Glucose 1-phosphate <=> Diphosphate + dTDP-glucose (R02328, EC 2.7.7.24). Catalysed by glucose-1-phosphate thymidylyltransferase: rmlA (PSEEN0252), rmlA-2 (PSEEN4744).
Step 2: dTDP-glucose => dTDP-4-oxo-6-deoxy-D-glucose. dTDP-glucose <=> dTDP-4-oxo-6-deoxy-D-glucose + H2O (R06513, EC 4.2.1.46). Catalysed by dTDP-glucose 4,6-dehydratase: rmlB (PSEEN0253), rmlB-2 (PSEEN4745).
Step 3: dTDP-4-oxo-6-deoxy-D-glucose <=> dTDP-4-dehydro-beta-L-rhamnose (R06514, EC 5.1.3.13). Catalysed by dTDP-4-dehydrorhamnose 3,5-epimerase: rmlC (PSEEN0251).
Step 4: dTDP-4-dehydro-beta-L-rhamnose => dTDP-L-rhamnose. dTDP-L-rhamnose + NADP+ <=> dTDP-4-dehydro-beta-L-rhamnose + NADPH + H+ (R02777, EC 1.1.1.133). Catalysed by dTDP-4-dehydrorhamnose reductase: rmlD (PSEEN0250), PSEEN0574.

## UDP-L-FucNAc biosynthesis, UDP-GlcNAc => UDP-L-FucNAc (module M00923, complete in this genome)
Step 1: UDP-N-acetyl-alpha-D-glucosamine => UDP-2-acetamido-2,6-dideoxy-beta-L-arabino-hexos-4-ulose. UDP-N-acetyl-alpha-D-glucosamine <=> UDP-2-acetamido-2,6-dideoxy-beta-L-arabino-hexos-4-ulose + H2O (R09697, EC 4.2.1.115). Catalysed by UDP-N-acetylglucosamine 4,6-dehydratase: PSEEN1500.
Step 2: UDP-2-acetamido-2,6-dideoxy-beta-L-arabino-hexos-4-ulose <=> UDP-2-acetamido-2,6-dideoxy-beta-L-lyxo-4-hexulose (R12553, EC 1.1.1.367). Catalysed by UDP-2-acetamido-2,6-beta-L-arabino-hexul-4-ose reductase: PSEEN1501.
Step 3: UDP-2-acetamido-2,6-dideoxy-beta-L-lyxo-4-hexulose => UDP-2-acetamido-2,6-dideoxy-beta-L-talose. UDP-2-acetamido-2,6-dideoxy-beta-L-lyxo-4-hexulose + NADPH + H+ <=> UDP-2-acetamido-2,6-dideoxy-beta-L-talose + NADP+ (R12552, EC 1.1.1.367). Catalysed by UDP-2-acetamido-2,6-beta-L-arabino-hexul-4-ose reductase: PSEEN1501.
Step 4: UDP-2-acetamido-2,6-dideoxy-beta-L-talose <=> UDP-N-acetyl-beta-L-fucosamine (R10676, EC 5.1.3.28). Catalysed by UDP-N-acetyl-L-fucosamine synthase: PSEEN1502.

## GDP-DDmanHep biosynthesis, sedoheptulose-7P => GDP-DDmanHep (module M01028, complete in this genome)
Step 1: Sedoheptulose 7-phosphate <=> D-glycero-alpha-D-manno-Heptose 7-phosphate (R09769, EC 5.3.1.28). Catalysed by D-sedoheptulose 7-phosphate isomerase: gmhA (PSEEN4498).
Step 2: D-glycero-alpha-D-manno-Heptose 7-phosphate => D-glycero-alpha-D-manno-Heptose 1,7-bisphosphate. D-glycero-alpha-D-manno-Heptose 7-phosphate + ATP <=> D-glycero-alpha-D-manno-Heptose 1,7-bisphosphate + ADP (R09770, EC 2.7.1.168). Catalysed by D-glycero-alpha-D-manno-heptose-7-phosphate kinase: putative kinase (PSEEN2467).
Step 3: D-glycero-alpha-D-manno-Heptose 1,7-bisphosphate => D-glycero-alpha-D-manno-Heptose 1-phosphate. D-glycero-alpha-D-manno-Heptose 1,7-bisphosphate + H2O <=> D-glycero-alpha-D-manno-Heptose 1-phosphate + Orthophosphate (R09771, EC 3.1.3.83). Catalysed by D-glycero-D-manno-heptose 1,7-bisphosphate phosphatase: PSEEN0015.
Step 4: D-glycero-alpha-D-manno-Heptose 1-phosphate => GDP-D-glycero-alpha-D-manno-heptose. D-glycero-alpha-D-manno-Heptose 1-phosphate + GTP <=> GDP-D-glycero-alpha-D-manno-heptose + Diphosphate (R09772, EC 2.7.7.71). Catalysed by D-glycero-alpha-D-manno-heptose 1-phosphate guanylyltransferase: PSEEN2466.

## UDP-MurNAc biosynthesis, anhMurNAc => UDP-MurNAc (module M00996, complete in this genome)
Step 1: 1,6-Anhydro-N-acetyl-beta-muramate => N-Acetylmuramic acid 6-phosphate. ATP + 1,6-Anhydro-N-acetyl-beta-muramate + H2O <=> ADP + N-Acetylmuramic acid 6-phosphate (R12755, EC 2.7.1.170). Catalysed by anhydro-N-acetylmuramic acid kinase: PSEEN0462.
Step 2: N-Acetylmuramic acid 6-phosphate => N-Acetylmuramate. N-Acetylmuramic acid 6-phosphate + H2O <=> N-Acetylmuramate + Orthophosphate (R11785, EC 3.1.3.105). Catalysed by N-acetyl-D-muramate 6-phosphate phosphatase: PSEEN1483.
Step 3: N-Acetylmuramate => N-Acetylmuramic acid alpha-1-phosphate. N-Acetylmuramate + ATP <=> N-Acetylmuramic acid alpha-1-phosphate + ADP (R11024, EC 2.7.1.221). Catalysed by N-acetylmuramate 1-kinase: PSEEN0432.
Step 4: N-Acetylmuramic acid alpha-1-phosphate => UDP-N-acetylmuramate. N-Acetylmuramic acid alpha-1-phosphate + UTP <=> UDP-N-acetylmuramate + Diphosphate (R11025, EC 2.7.7.99). Catalysed by N-acetyl-alpha-D-muramate 1-phosphate uridylyltransferase: PSEEN0433.

## UDP-Glc biosynthesis, Glc => UDP-Glc (module M00549, complete in this genome)
Step 1: alpha-D-Glucose => alpha-D-Glucose 6-phosphate. ATP + alpha-D-Glucose <=> ADP + alpha-D-Glucose 6-phosphate (R01786, EC 2.7.1.2). Catalysed by glucokinase: glk (PSEEN4416).
Step 2: alpha-D-Glucose 6-phosphate => D-Glucose 1-phosphate. D-Glucose 1-phosphate <=> alpha-D-Glucose 6-phosphate (R00959, EC 5.4.2.2). Catalysed by phosphoglucomutase: pgm (PSEEN2645); phosphomannomutase / phosphoglucomutase: algC (PSEEN5434).
Step 3: D-Glucose 1-phosphate => UDP-glucose. UTP + D-Glucose 1-phosphate <=> Diphosphate + UDP-glucose (R00289, EC 2.7.7.9). Catalysed by UTP--glucose-1-phosphate uridylyltransferase: galU (PSEEN2294).

## UDP-QuiNAc biosynthesis, UDP-GlcNAc => UDP-QuiNAc (module M01009, complete in this genome)
Step 1: UDP-N-acetyl-alpha-D-glucosamine => UDP-2-acetamido-4-dehydro-2,6-dideoxyglucose. UDP-N-acetyl-alpha-D-glucosamine <=> UDP-2-acetamido-4-dehydro-2,6-dideoxyglucose + H2O (R10266, EC 4.2.1.135). Catalysed by UDP-N-acetylglucosamine 4,6-dehydratase: PSEEN1506.
Step 2: UDP-2-acetamido-4-dehydro-2,6-dideoxyglucose => UDP-2-acetamido-2,6-dideoxy-alpha-D-glucose. UDP-2-acetamido-4-dehydro-2,6-dideoxyglucose + NADPH + H+ <=> UDP-2-acetamido-2,6-dideoxy-alpha-D-glucose + NADP+ (R12556, EC 1.1.1.426). Catalysed by UDP-N-acetyl-alpha-D-quinovosamine dehydrogenase: wbpV (PSEEN1504). Alternatively: UDP-2-acetamido-4-dehydro-2,6-dideoxyglucose + NADH + H+ <=> UDP-2-acetamido-2,6-dideoxy-alpha-D-glucose + NAD+ (R12760, EC 1.1.1.426). Catalysed by UDP-N-acetyl-alpha-D-quinovosamine dehydrogenase: wbpV.

## GDP-Man biosynthesis, Fru-6P => GDP-Man (module M01000, complete in this genome)
Step 1: D-Fructose 6-phosphate <=> D-Mannose 6-phosphate. D-Mannose 6-phosphate <=> D-Fructose 6-phosphate (R00772, EC 5.3.1.8). Catalysed by mannose-1-phosphate guanylyltransferase / mannose-6-phosphate isomerase: PSEEN3742, algA (PSEEN4546).
Step 2: D-Mannose 6-phosphate <=> D-Mannose 1-phosphate (R01818, EC 5.4.2.8). Catalysed by phosphomannomutase / phosphoglucomutase: algC.
Step 3: D-Mannose 1-phosphate => GDP-mannose. GTP + D-Mannose 1-phosphate <=> Diphosphate + GDP-mannose (R00885, EC 2.7.7.13). Catalysed by mannose-1-phosphate guanylyltransferase / mannose-6-phosphate isomerase: PSEEN3742, algA.

## UDP-GlcA/GalA biosynthesis, UDP-Glc => UDP-GlcA => UDP-GalA (module M00999, complete in this genome)
Step 1: UDP-glucose => UDP-glucuronate. UDP-glucose + H2O + 2 NAD+ <=> UDP-glucuronate + 2 NADH + 2 H+ (R00286, EC 1.1.1.22). Catalysed by UDPglucose 6-dehydrogenase: PSEEN3359.
Step 2: UDP-glucuronate <=> UDP-D-galacturonate (R01385, EC 5.1.3.6). Catalysed by UDP-glucuronate 4-epimerase: PSEEN3360.

## ADP-LDmanHep biosynthesis, sedoheptulose-7P => ADP-LDmanHep (module M00064, partly present)
Step 1: Sedoheptulose 7-phosphate <=> D-glycero-beta-D-manno-Heptose 7-phosphate (R05645, EC 5.3.1.28). Catalysed by D-sedoheptulose 7-phosphate isomerase: gmhA.
Step 2: D-glycero-beta-D-manno-Heptose 7-phosphate => D-glycero-beta-D-manno-Heptose 1,7-bisphosphate. ATP + D-glycero-beta-D-manno-Heptose 7-phosphate <=> ADP + D-glycero-beta-D-manno-Heptose 1,7-bisphosphate (R05646, EC 2.7.1.167). Catalysed by D-beta-D-heptose 7-phosphate kinase / D-beta-D-heptose 1-phosphate adenosyltransferase: rfaE (PSEEN4986).
Step 3: D-glycero-beta-D-manno-Heptose 1,7-bisphosphate => D-glycero-beta-D-manno-Heptose 1-phosphate. D-glycero-beta-D-manno-Heptose 1,7-bisphosphate + H2O <=> D-glycero-beta-D-manno-Heptose 1-phosphate + Orthophosphate (R05647, EC 3.1.3.82). Catalysed by D-glycero-D-manno-heptose 1,7-bisphosphate phosphatase: PSEEN0015.
Step 4: D-glycero-beta-D-manno-Heptose 1-phosphate => ADP-D-glycero-beta-D-manno-heptose. ATP + D-glycero-beta-D-manno-Heptose 1-phosphate <=> Diphosphate + ADP-D-glycero-beta-D-manno-heptose (R05644, EC 2.7.7.70). Catalysed by D-beta-D-heptose 7-phosphate kinase / D-beta-D-heptose 1-phosphate adenosyltransferase: rfaE.
Step 5: ADP-D-glycero-beta-D-manno-heptose => ADP-L-glycero-beta-D-manno-heptose. Reaction R05176. No gene is listed for this step.

## Further reactions
  CDP-4-dehydro-6-deoxy-D-glucose => CDP-4-dehydro-3,6-dideoxy-D-glucose. CDP-4-dehydro-3,6-dideoxy-D-glucose + NAD+ + H2O <=> CDP-4-dehydro-6-deoxy-D-glucose + NADH + H+ (R03391, EC 1.17.1.1). Catalysed by CDP-4-dehydro-6-deoxyglucose reductase, E3: PSEEN5329.
  CDP-4-dehydro-6-deoxy-D-glucose => CDP-4-dehydro-3,6-dideoxy-D-glucose. CDP-4-dehydro-3,6-dideoxy-D-glucose + NADP+ + H2O <=> CDP-4-dehydro-6-deoxy-D-glucose + NADPH + H+ (R03392, EC 1.17.1.1). Catalysed by CDP-4-dehydro-6-deoxyglucose reductase, E3: PSEEN5329.
  dTDP-4-oxo-6-deoxy-D-glucose => dTDP-4-amino-4,6-dideoxy-D-galactose. dTDP-4-amino-4,6-dideoxy-D-galactose + 2-Oxoglutarate <=> dTDP-4-oxo-6-deoxy-D-glucose + L-Glutamate (R04438, EC 2.6.1.59). Catalysed by dTDP-4-amino-4,6-dideoxygalactose transaminase: rffA (PSEEN0254).
  UDP-N-acetyl-alpha-D-glucosamine <=> UDP-N-acetyl-D-mannosamine (R00420, EC 5.1.3.14). Catalysed by UDP-N-acetylglucosamine 2-epimerase (non-hydrolysing): wecB (PSEEN2963).
  UDP-glucose <=> UDP-alpha-D-galactose (R00291, EC 5.1.3.2). Catalysed by UDP-glucose 4-epimerase: PSEEN0575, galE (PSEEN2439).
  GDP-mannose => GDP-D-mannuronate. GDP-mannose + H2O + 2 NAD+ <=> GDP-D-mannuronate + 2 NADH + 2 H+ (R00880, EC 1.1.1.132). Catalysed by GDP-mannose 6-dehydrogenase: algD-2 (PSEEN3453), algD (PSEEN4535).
  alpha-D-Glucose 6-phosphate <=> D-Fructose 6-phosphate (R13199, EC 5.3.1.9). Catalysed by glucose-6-phosphate isomerase: pgi (PSEEN4737).
  N-Acetyl-D-glucosamine => N-Acetyl-alpha-D-glucosamine 1-phosphate. N-Acetyl-D-glucosamine + ATP <=> N-Acetyl-alpha-D-glucosamine 1-phosphate + ADP (R08968, EC 2.7.1.162, 2.7.1.-). Catalysed by N-acetylmuramate 1-kinase: PSEEN0432.
  D-Fructose => D-Fructose 6-phosphate. ATP + D-Fructose <=> ADP + D-Fructose 6-phosphate (R00760, EC 2.7.1.4). Catalysed by fructokinase: mtlZ (PSEEN1987).

## Modules complete in this genome
  CMP-KDO biosynthesis, ribulose-5P => CMP-KDO (M00063)
  UDP-Glc biosynthesis, Glc => UDP-Glc (M00549)
  dTDP-L-Rha biosynthesis, Glc-1P => dTDP-L-Rha (M00793)
  UDP-L-FucNAc biosynthesis, UDP-GlcNAc => UDP-L-FucNAc (M00923)
  UDP-GlcNAc biosynthesis, prokaryotes, Fru-6P => UDP-GlcNAc (M00909)
  UDP-MurNAc biosynthesis, Fru-6P => UDP-MurNAc (M00995)
  GDP-DDmanHep biosynthesis, sedoheptulose-7P => GDP-DDmanHep (M01028)
  UDP-GlcA/GalA biosynthesis, UDP-Glc => UDP-GlcA => UDP-GalA (M00999)
  UDP-QuiNAc biosynthesis, UDP-GlcNAc => UDP-QuiNAc (M01009)
  UDP-MurNAc biosynthesis, anhMurNAc => UDP-MurNAc (M00996)
  GDP-Man biosynthesis, Fru-6P => GDP-Man (M01000)
